# Protein export - Cellulomonas sp. ES6
KEGG pathway cele03060
Organism: Cellulomonas sp. ES6 (Prokaryotes > Bacteria > Actinomycetota > Cellulomonas)
Projected from a reference pathway through KEGG orthologs, so not all of it need apply to this organism.
Only part of this genome's gene assignments is listed here.
Class: Genetic Information Processing > Folding, sorting and degradation

Genes:
* arsA (P9841_13045): arsenite/tail-anchored protein-transporting ATPase [K01551; EC 7.3.2.7, 7.3.-.-]
* ffs (P9841_09895): signal recognition particle 4.5S RNA [K01983]
* secA (P9841_17170): preprotein translocase subunit SecA [K03070; EC 7.4.2.8]
* secE (P9841_08590): preprotein translocase subunit SecE [K03073]
* secF (P9841_00835): preprotein translocase subunit SecF [K03074]
* secG (P9841_01975): preprotein translocase subunit SecG [K03075]
* secY (P9841_15470): preprotein translocase subunit SecY [K03076]
* lepB (P9841_11580): signal peptidase I [K03100; EC 3.4.21.89]
* ffh (P9841_18010): signal recognition particle subunit SRP54 [K03106; EC 3.6.5.4]
* ftsY (P9841_17990): fused signal recognition particle receptor [K03110]
* tatA (P9841_01205): sec-independent protein translocase protein TatA [K03116]
* tatC (P9841_01210): sec-independent protein translocase protein TatC [K03118]
* yajC (P9841_00825): preprotein translocase subunit YajC [K03210]
* yidC (P9841_10105): YidC/Oxa1 family membrane protein insertase [K03217]
* yidC (P9841_11050): YidC/Oxa1 family membrane protein insertase [K03217]
